Glyoxalate and dicarboxylate metabolism in Saccharomyces cerevisiae S288C
Subsystem of S. cerevisiae genome-scale model (karinsasaki/metabolic-networks-modelling), a genome-scale metabolic model of Saccharomyces cerevisiae S288C. It holds 3 reactions and 3 genes.

- (R)-S-lactoylglutathione_C13H21N3O8S => (R)-lactate_C3H6O3 + glutathione_C10H17N3O6S in the mitochondria. Hydroxyacylglutathione hydrolase, mitochondrial (EC 3.1.2.6), encoded by GLO4 [YOR040W].
- glutathione_C10H17N3O6S + methylglyoxal_C3H4O2 <=> (R)-S-lactoylglutathione_C13H21N3O8S in the cytosol. Lactoylglutathione lyase (EC 4.4.1.5), encoded by GLO1 [YML004C].
- (R)-S-lactoylglutathione_C13H21N3O8S => (R)-lactate_C3H6O3 + glutathione_C10H17N3O6S in the cytosol. Hydroxyacylglutathione hydrolase, cytoplasmic isozyme (EC 3.1.2.6), encoded by GLO2 [YDR272W].